PROPANOATE METABOLISM in an organism or community that the file does not name
Subsystem of reduced_model_S5 (LewisLabUCSD/iCHO3K), a genome-scale metabolic model of an organism or community that the file does not name. It holds 9 reactions and 17 genes.

reaction | equation | compartment | EC | gene rule | PMID
3-hydroxypropionate dehydrogenase | NAD+ + 3-hydroxypropanoate -> H+ + NADH + malonate semialdehyde | mitochondrion | 1.1.1.59 | - | -
methylmalonate-semialdehyde dehydrogenase (malonic semialdehyde), mitochondrial | CoA + NAD+ + malonate semialdehyde -> acetyl-coa + NADH + co2 | mitochondrion | 1.2.1, 1.2.1.18, 1.2.1.27 | Aldh6a1 | -
2-Hydroxybutyrate:NAD+ oxidoreductase | NAD+ + 2 hydroxybutyrate c4h7o3 <-> H+ + NADH + 2-oxobutanoate | cytosol | 1.1.1.27 | Ldha or Ldhb or Uevld or Ldhd or LOC100770821 or LOC100751672 | -
Acetoacetyl-CoA:acetate CoA-transferase | atp c10h12n5o13p3 + CoA + acetoacetate -> amp c10h12n5o7p + diphosphate + acetoacetyl-coa | cytosol | 6.2.1.16 | Aacs | -
acetate-CoA ligase (ADP-forming) | atp c10h12n5o13p3 + CoA + propionate (n-c3:0) -> phosphate + adp c10h12n5o10p2 + propanoyl-coa | cytosol | 6.2.1.13 | Acss2 | -
acetyl-CoA synthase (propionate) | atp c10h12n5o13p3 + CoA + propionate (n-c3:0) -> amp c10h12n5o7p + diphosphate + propanoyl-coa | cytosol | 6.2.1.17 | Aacs or Acss2 | -
Acetoacetate decarboxylation (irreversible), mitochondrial | H+ + acetoacetate -> co2 + Acetone | mitochondrion | 4.1.1.4 | - | -
EC:1.2.7.2 | CoA + NAD+ + 2-oxobutanoate <-> NADH + co2 + propanoyl-coa | mitochondrion | - | Bckdha and Bckdhb and Dld and LOC100759869 | -
Propanoyl-CoA:FAD 2,3-oxidoreductase, mitochondrial | FAD + propanoyl-coa -> FADH2 + acryloyl-coa(4-) | mitochondrion | 1.3.8.7 | Acad8 or Acad9 or Acads or Acadsb | -